# Metabolic pathways - Bartonella krasnovii OE 1-1 (part 4 of 4)
KEGG pathway barn01100
Organism: Bartonella krasnovii OE 1-1 (Prokaryotes > Bacteria > Alphaproteobacteria > Bartonella)
Genes are placed on KEGG's reference pathway by orthology. The organism may not use every step.

[Further reactions]
  dGTP <=> Deoxyguanosine. dGTP + H2O <=> Deoxyguanosine + Triphosphate (R01856, EC 3.1.5.1). Catalysed by dGTPase: D1092_03325.
  Deoxyguanosine <=> dGMP. dGMP + H2O <=> Deoxyguanosine + Orthophosphate (R01968, EC 3.1.3.89). Catalysed by 5'-nucleotidase: D1092_02025.
  Dihydrofolate <=> Folate. Dihydrofolate + NAD+ <=> Folate + NADH + H+ (R02235, EC 1.5.1.3). Catalysed by dihydrofolate reductase: D1092_05510.
  Folate <=> Tetrahydrofolate. Tetrahydrofolate + 2 NAD+ <=> Folate + 2 NADH + 2 H+ (R00937, EC 1.5.1.3). Catalysed by dihydrofolate reductase: D1092_05510.
  Folinic acid <=> 5,10-Methenyltetrahydrofolate. ATP + Folinic acid + H+ <=> ADP + Orthophosphate + 5,10-Methenyltetrahydrofolate (R02301, EC 6.3.3.2). Catalysed by 5-formyltetrahydrofolate cyclo-ligase: D1092_07040.
  Tetrahydrofolate <=> 10-Formyltetrahydrofolate. L-Methionyl-tRNA + 10-Formyltetrahydrofolate <=> Tetrahydrofolate + N-Formylmethionyl-tRNA (R03940, EC 2.1.2.9). Catalysed by methionyl-tRNA formyltransferase: D1092_09030.
  Tetrahydrofolate <=> 5,10-Methenyltetrahydrofolate. 5'-Phosphoribosylglycinamide + 5,10-Methenyltetrahydrofolate + H2O <=> 5'-Phosphoribosyl-N-formylglycinamide + Tetrahydrofolate (R04326, EC 2.1.2.2). Catalysed by phosphoribosylglycinamide formyltransferase 1: D1092_03470.
  Folate <=> Tetrahydrofolate. Tetrahydrofolate + 2 NADP+ <=> Folate + 2 NADPH + 2 H+ (R00940, EC 1.5.1.3). Catalysed by dihydrofolate reductase: D1092_05510.
  Dihydrofolate <=> Folate. Dihydrofolate + NADP+ <=> Folate + NADPH + H+ (R02236, EC 1.5.1.3). Catalysed by dihydrofolate reductase: D1092_05510.
  Adenosine <=> Adenine. Adenosine + Orthophosphate <=> Adenine + alpha-D-Ribose 1-phosphate (R01561, EC 2.4.2.1). Catalysed by purine-nucleoside/S-methyl-5'-thioadenosine phosphorylase / adenosine deaminase: pgeF.
  ATP <=> AMP. ATP + H2O <=> AMP + Diphosphate (R00087, EC 3.6.1.9). Catalysed by nucleoside triphosphate diphosphatase: mazG.
  dATP <=> dADP. dATP + Pyruvate <=> dADP + Phosphoenolpyruvate (R01138, EC 2.7.1.40). Catalysed by pyruvate kinase: pyk.
  dADP <=> dAMP. ATP + dAMP <=> ADP + dADP (R01547, EC 2.7.4.3). Catalysed by adenylate kinase: D1092_05155.
  dAMP <=> Deoxyadenosine. dAMP + H2O <=> Deoxyadenosine + Orthophosphate (R02088, EC 3.1.3.89). Catalysed by 5'-nucleotidase: D1092_02025.
  Cob(II)yrinate a,c diamide <=> Cob(I)yrinate a,c diamide. 2 Cob(II)yrinate a,c diamide + Reduced FMN <=> 2 Cob(I)yrinate a,c diamide + FMN + 2 H+ (R05218, EC 1.16.8.-). Catalysed by cob(II)yrinic acid a,c-diamide reductase: D1092_03450.
  Dimethylallyl diphosphate <=> tRNA containing 6-isopentenyladenosine. Dimethylallyl diphosphate + tRNA adenine <=> Diphosphate + tRNA containing 6-isopentenyladenosine (R01122, EC 2.5.1.75). Catalysed by tRNA dimethylallyltransferase: miaA (D1092_05490).
  D-Fructose 1-phosphate <=> Glycerone phosphate. D-Fructose 1-phosphate <=> Glycerone phosphate + D-Glyceraldehyde (R02568, EC 4.1.2.13). Catalysed by fructose-bisphosphate aldolase, class I: D1092_07745.
  D-Mannose <=> D-Mannose 6-phosphate. Protein N(pi)-phospho-L-histidine + D-Mannose <=> Protein histidine + D-Mannose 6-phosphate (R02630, EC 2.7.1.191). Catalysed by mannose PTS system EIIA component: D1092_08955.
  CTP <=> CMP. CTP + H2O <=> CMP + Diphosphate (R00515, EC 3.6.1.9, 3.6.1.-). Catalysed by nucleoside triphosphate diphosphatase: mazG; nucleoside triphosphate pyrophosphatase: D1092_06985, maf (D1092_08700).
  CDP <=> CMP. ATP + CMP <=> ADP + CDP (R00512, EC 2.7.4.25). Catalysed by CMP/dCMP kinase: D1092_09065.
  dCTP <=> dUTP. dCTP + H2O <=> dUTP + Ammonia (R02325, EC 3.5.4.13). Catalysed by dCTP deaminase: D1092_00815.
  dUDP <=> dUMP. ATP + dUMP <=> ADP + dUDP (R02098, EC 2.7.4.9). Catalysed by dTMP kinase: D1092_01130, D1092_04240.
  L-Serine <=> Dehydroalanine. L-Serine <=> Dehydroalanine + H2O (R00590, EC 4.3.1.17). Catalysed by L-serine dehydratase: D1092_02865.
  L-Serine <=> 5,10-Methylenetetrahydromethanopterin. L-Serine + 5,6,7,8-Tetrahydromethanopterin <=> 5,10-Methylenetetrahydromethanopterin + Glycine + H2O (R09099, EC 2.1.2.1). Catalysed by glycine hydroxymethyltransferase: D1092_04860.
  Heme <=> Heme O. Heme + H2O + trans,trans-Farnesyl diphosphate <=> Heme O + Diphosphate (R07411, EC 2.5.1.141). Catalysed by heme o synthase: D1092_01355.
  Heme O <=> Heme A. Heme O + H2O + 2 Acceptor <=> Heme A + 2 Reduced acceptor (R07412, EC 1.17.99.9). Catalysed by heme a synthase: D1092_04870.
  Hydroxyproline <=> L-1-Pyrroline-3-hydroxy-5-carboxylate. Hydroxyproline + NAD+ <=> L-1-Pyrroline-3-hydroxy-5-carboxylate + NADH + H+ (R03291, EC 1.5.1.2). Catalysed by pyrroline-5-carboxylate reductase: D1092_06530.
  Hydroxyproline <=> L-1-Pyrroline-3-hydroxy-5-carboxylate. Hydroxyproline + NADP+ <=> L-1-Pyrroline-3-hydroxy-5-carboxylate + NADPH + H+ (R03293, EC 1.5.1.2). Catalysed by pyrroline-5-carboxylate reductase: D1092_06530.
  alpha-D-Ribose 1-phosphate <=> D-Ribose 5-phosphate (R01057, EC 5.4.2.2). Catalysed by phosphoglucomutase: D1092_06120.
  UMP <=> UTP. UTP + H2O <=> UMP + Diphosphate (R00662, EC 3.6.1.9, 3.6.1.-). Catalysed by nucleoside triphosphate diphosphatase: mazG; nucleoside triphosphate pyrophosphatase: D1092_06985, maf.
  Thiamin diphosphate <=> Thiamin triphosphate. Thiamin diphosphate + ADP <=> Thiamin triphosphate + AMP (R11319, EC 2.7.4.3). Catalysed by adenylate kinase: D1092_05155.
  Inositol 1-phosphate <=> myo-Inositol. Inositol 1-phosphate + H2O <=> myo-Inositol + Orthophosphate (R01185, EC 3.1.3.25). Catalysed by myo-inositol-1(or 4)-monophosphatase: D1092_00785, D1092_07710.
  2-Polyprenyl-6-methoxyphenol <=> 2-Polyprenyl-6-methoxy-1,4-benzoquinone. 2-Polyprenyl-6-methoxyphenol + Oxygen <=> 2-Polyprenyl-6-methoxy-1,4-benzoquinone + H2O (R08773, EC 1.14.13.-). Catalysed by 2-octaprenyl-6-methoxyphenol hydroxylase: D1092_04195, D1092_07970.
  2-Polyprenyl-6-methoxy-1,4-benzoquinone <=> 2-Polyprenyl-3-methyl-6-methoxy-1,4-benzoquinone. 2-Polyprenyl-6-methoxy-1,4-benzoquinone + S-Adenosyl-L-methionine <=> 2-Polyprenyl-3-methyl-6-methoxy-1,4-benzoquinone + S-Adenosyl-L-homocysteine (R08774). Catalysed by demethylmenaquinone methyltransferase / 2-methoxy-6-polyprenyl-1,4-benzoquinol methylase: ubiE.
  Links Ubiquinol and Ubiquinone. 2 Ubiquinol + Oxygen + 8 H+ <=> 2 Ubiquinone + 2 H2O + 8 H+ (R11335, EC 7.1.1.3). Catalysed by cytochrome o ubiquinol oxidase subunit II: cyoA (D1092_00025); cytochrome o ubiquinol oxidase subunit I: cyoB (D1092_00030).
  Carboxynorspermidine <=> Norspermidine. Carboxynorspermidine <=> Norspermidine + CO2 (R09082, EC 4.1.1.96). Catalysed by carboxynorspermidine decarboxylase: D1092_08585.
  meso-2,6-Diaminoheptanedioate <=> UDP-N-acetylmuramoyl-L-alanyl-gamma-D-glutamyl-meso-2,6-diaminopimelate. ATP + UDP-N-acetylmuramoyl-L-alanyl-D-glutamate + meso-2,6-Diaminoheptanedioate <=> ADP + Orthophosphate + UDP-N-acetylmuramoyl-L-alanyl-gamma-D-glutamyl-meso-2,6-diaminopimelate (R02788, EC 6.3.2.13). Catalysed by UDP-N-acetylmuramoyl-L-alanyl-D-glutamate--2,6-diaminopimelate ligase: D1092_05665.
  UDP-N-acetylmuramoyl-L-alanyl-gamma-D-glutamyl-meso-2,6-diaminopimelate <=> UDP-N-acetylmuramoyl-L-alanyl-D-glutamyl-6-carboxy-L-lysyl-D-alanyl-D-alanine. ATP + UDP-N-acetylmuramoyl-L-alanyl-gamma-D-glutamyl-meso-2,6-diaminopimelate + D-Alanyl-D-alanine <=> ADP + Orthophosphate + UDP-N-acetylmuramoyl-L-alanyl-D-glutamyl-6-carboxy-L-lysyl-D-alanyl-D-alanine (R04617, EC 6.3.2.10). Catalysed by UDP-N-acetylmuramoyl-tripeptide--D-alanyl-D-alanine ligase: D1092_05660.
  UDP-N-acetylmuramoyl-L-alanyl-D-glutamyl-6-carboxy-L-lysyl-D-alanyl-D-alanine <=> Undecaprenyl-diphospho-N-acetylmuramoyl-L-alanyl-D-glutamyl-meso-2,6-diaminopimeloyl-D-alanyl-D-alanine. UDP-N-acetylmuramoyl-L-alanyl-D-glutamyl-6-carboxy-L-lysyl-D-alanyl-D-alanine + di-trans,poly-cis-Undecaprenyl phosphate <=> UMP + Undecaprenyl-diphospho-N-acetylmuramoyl-L-alanyl-D-glutamyl-meso-2,6-diaminopimeloyl-D-alanyl-D-alanine (R05630, EC 2.7.8.13). Catalysed by phospho-N-acetylmuramoyl-pentapeptide-transferase: D1092_05655.
  Undecaprenyl-diphospho-N-acetylmuramoyl-L-alanyl-D-glutamyl-meso-2,6-diaminopimeloyl-D-alanyl-D-alanine <=> Undecaprenyl-diphospho-N-acetylmuramoyl-(N-acetylglucosamine)-L-alanyl-D-glutamyl-meso-2,6-diaminopimeloyl-D-alanyl-D-alanine. Undecaprenyl-diphospho-N-acetylmuramoyl-L-alanyl-D-glutamyl-meso-2,6-diaminopimeloyl-D-alanyl-D-alanine + UDP-N-acetyl-alpha-D-glucosamine <=> Undecaprenyl-diphospho-N-acetylmuramoyl-(N-acetylglucosamine)-L-alanyl-D-glutamyl-meso-2,6-diaminopimeloyl-D-alanyl-D-alanine + UDP (R05032, EC 2.4.1.227). Catalysed by UDP-N-acetylglucosamine--N-acetylmuramyl-(pentapeptide) pyrophosphoryl-undecaprenol N-acetylglucosamine transferase: D1092_05640.
  UDP-glucose <=> D-Glucose 1-phosphate. UDP-glucose + H2O <=> UMP + D-Glucose 1-phosphate (R00287, EC 3.6.1.9). Catalysed by nucleoside triphosphate diphosphatase: mazG.
  D-Glucuronolactone <=> D-Glucarate. D-Glucuronolactone + NAD+ + 2 H2O <=> D-Glucarate + NADH + H+ (R02957, EC 1.2.1.3). Catalysed by aldehyde dehydrogenase (NAD+): D1092_00915.
  Indole-3-acetaldehyde <=> Indole-3-acetate. Indole-3-acetaldehyde + NAD+ + H2O <=> Indole-3-acetate + NADH + H+ (R02678, EC 1.2.1.3). Catalysed by aldehyde dehydrogenase (NAD+): D1092_00915.
  Nicotinate D-ribonucleotide <=> Nicotinate. Nicotinate D-ribonucleotide + Diphosphate + ADP + Orthophosphate <=> Nicotinate + 5-Phospho-alpha-D-ribose 1-diphosphate + ATP + H2O + H+ (R01724, EC 6.3.4.21). Catalysed by nicotinate phosphoribosyltransferase: pncB (D1092_09080).
  Nicotinate <=> Nicotinamide. Nicotinamide + H2O <=> Nicotinate + Ammonia (R01268, EC 3.5.1.19). Catalysed by nicotinamidase/pyrazinamidase: pncA (D1092_05720).
  Nicotinate D-ribonucleotide <=> Deamino-NAD+. Deamino-NAD+ + H2O <=> AMP + Nicotinate D-ribonucleotide (R03004, EC 3.6.1.9). Catalysed by nucleoside triphosphate diphosphatase: mazG.
  NAD+ <=> NADP+. ATP + NAD+ <=> ADP + NADP+ (R00104, EC 2.7.1.23). Catalysed by NAD+ kinase: D1092_03040.
  dGDP <=> dGTP. dGTP + Pyruvate <=> dGDP + Phosphoenolpyruvate (R01858, EC 2.7.1.40). Catalysed by pyruvate kinase: pyk.
  dGDP <=> dGMP. ATP + dGMP <=> ADP + dGDP (R02090, EC 2.7.4.8). Catalysed by guanylate kinase: D1092_02150.
  dCDP <=> dCMP. ATP + dCMP <=> ADP + dCDP (R01665, EC 2.7.4.25). Catalysed by CMP/dCMP kinase: D1092_09065.
  L-Alanine <=> D-Alanine (R00401, EC 5.1.1.1). Catalysed by alanine racemase: alr (D1092_06230).
  Pyridoxal phosphate <=> Pyridoxamine phosphate. Pyridoxamine phosphate + H2O + Oxygen <=> Pyridoxal phosphate + Ammonia + Hydrogen peroxide (R00277, EC 1.4.3.5). Catalysed by pyridoxamine 5'-phosphate oxidase: pdxH.
  dTTP <=> dTMP. dTTP + H2O <=> dTMP + Diphosphate (R11323, EC 3.6.1.9, 3.6.1.-). Catalysed by nucleoside triphosphate diphosphatase: mazG; nucleoside triphosphate pyrophosphatase: D1092_06985, maf.
  Thymidine <=> dTMP. dTMP + H2O <=> Thymidine + Orthophosphate (R01569, EC 3.1.3.89). Catalysed by 5'-nucleotidase: D1092_02025.
  Biotin <=> Biotinyl-5'-AMP. ATP + Biotin <=> Diphosphate + Biotinyl-5'-AMP (R01074, EC 6.3.4.15). Catalysed by BirA family transcriptional regulator, biotin operon repressor / biotin---[acetyl-CoA-carboxylase] ligase: D1092_04045.
  Biotinyl-5'-AMP <=> Holo-[carboxylase]. Biotinyl-5'-AMP + Apo-[carboxylase] <=> AMP + Holo-[carboxylase] (R05145, EC 6.3.4.15). Catalysed by BirA family transcriptional regulator, biotin operon repressor / biotin---[acetyl-CoA-carboxylase] ligase: D1092_04045.
  HCO3- <=> CO2. HCO3- + H+ <=> CO2 + H2O (R10092, EC 4.2.1.1). Catalysed by carbonic anhydrase: D1092_08365.
  Tetrahydrobiopterin <=> 7,8-Dihydrobiopterin. Tetrahydrobiopterin + NADP+ <=> 7,8-Dihydrobiopterin + NADPH + H+ (R11765, EC 1.5.1.3). Catalysed by dihydrofolate reductase: D1092_05510.
  Propanoate <=> Propanoyl-CoA. ATP + Propanoate + CoA <=> AMP + Diphosphate + Propanoyl-CoA (R00925, EC 6.2.1.1). Catalysed by acetyl-CoA synthetase: acs.
  myo-Inositol 4-phosphate <=> myo-Inositol. myo-Inositol 4-phosphate + H2O <=> myo-Inositol + Orthophosphate (R01186, EC 3.1.3.25). Catalysed by myo-inositol-1(or 4)-monophosphatase: D1092_00785, D1092_07710.
  4-Aminobutyraldehyde <=> 4-Aminobutanoate. 4-Aminobutyraldehyde + NADP+ + H2O <=> 4-Aminobutanoate + NADPH + H+ (R01986, EC 1.2.1.3). Catalysed by aldehyde dehydrogenase (NAD+): D1092_00915.
  4-Aminobutyraldehyde <=> 4-Aminobutanoate. 4-Aminobutyraldehyde + NAD+ + H2O <=> 4-Aminobutanoate + NADH + H+ (R02549, EC 1.2.1.3). Catalysed by aldehyde dehydrogenase (NAD+): D1092_00915.
  Carboxyspermidine <=> Spermidine. Carboxyspermidine <=> Spermidine + CO2 (R09081, EC 4.1.1.96). Catalysed by carboxynorspermidine decarboxylase: D1092_08585.
  3,4-Dihydroxymandelaldehyde <=> 3,4-Dihydroxyphenylethyleneglycol. 3,4-Dihydroxyphenylethyleneglycol + NAD+ <=> 3,4-Dihydroxymandelaldehyde + NADH + H+ (R04880, EC 1.1.1.1). Catalysed by alcohol dehydrogenase: D1092_04915.
  Creatinine <=> Creatine. Creatinine + H2O <=> Creatine (R01884, EC 3.5.2.10). Catalysed by creatinine amidohydrolase: D1092_06325.
  sn-Glycerol 3-phosphate <=> Glycerone phosphate. sn-Glycerol 3-phosphate + NAD+ <=> Glycerone phosphate + NADH + H+ (R00842, EC 1.1.1.94). Catalysed by glycerol-3-phosphate dehydrogenase (NAD(P)+): gpsA (D1092_00045).
  sn-Glycerol 3-phosphate <=> Glycerone phosphate. sn-Glycerol 3-phosphate + NADP+ <=> Glycerone phosphate + NADPH + H+ (R00844, EC 1.1.1.94). Catalysed by glycerol-3-phosphate dehydrogenase (NAD(P)+): gpsA.
  sn-Glycerol 3-phosphate <=> Glycerone phosphate. sn-Glycerol 3-phosphate + FAD <=> Glycerone phosphate + FADH2 (R00848, EC 1.1.5.3). Catalysed by glycerol-3-phosphate dehydrogenase: D1092_04445.
  sn-Glycerol 3-phosphate <=> 1-Acyl-sn-glycerol 3-phosphate. Acyl phosphate + sn-Glycerol 3-phosphate <=> 1-Acyl-sn-glycerol 3-phosphate + Orthophosphate (R12241, EC 2.3.1.275). Catalysed by acyl phosphate:glycerol-3-phosphate acyltransferase: plsY (D1092_04380).
  CDP-diacylglycerol <=> Phosphatidylglycerophosphate. CDP-diacylglycerol + sn-Glycerol 3-phosphate <=> CMP + Phosphatidylglycerophosphate (R01801, EC 2.7.8.5). Catalysed by CDP-diacylglycerol---glycerol-3-phosphate 3-phosphatidyltransferase: pgsA (D1092_02225).
  Cardiolipin <=> Phosphatidylglycerol. Phosphatidylglycerol + Phosphatidylethanolamine <=> Cardiolipin + Ethanolamine (R11062, EC 2.7.8.-). Catalysed by cardiolipin synthase C: D1092_00360.
  D-Glucose 6-phosphate <=> D-Fructose 6-phosphate (R00771, EC 5.3.1.9). Catalysed by glucose-6-phosphate isomerase: D1092_00100.
  Cys-Gly <=> Glycine + L-Cysteine. Cys-Gly + H2O <=> L-Cysteine + Glycine (R00899, EC 3.4.11.1, 3.4.11.2). Catalysed by leucyl aminopeptidase: D1092_00480; aminopeptidase N: pepN (D1092_01875).
  Glutathione <=> R-S-Glutathione. RX + Glutathione <=> Halide + R-S-Glutathione (R03522, EC 2.5.1.18). Catalysed by glutathione S-transferase: D1092_06560.
  R-S-Cysteinylglycine <=> S-Substituted L-cysteine. R-S-Cysteinylglycine + H2O <=> S-Substituted L-cysteine + Glycine (R04951, EC 3.4.11.1, 3.4.11.2). Catalysed by leucyl aminopeptidase: D1092_00480; aminopeptidase N: pepN.
  Glutathione disulfide <=> Glutathione. 2 Glutathione + NADP+ <=> Glutathione disulfide + NADPH + H+ (R00115, EC 1.8.1.7). Catalysed by glutathione reductase (NADPH): gor (D1092_03015).
  Nitroalkane <=> Nitrite. Ethylnitronate + Oxygen + Reduced FMN <=> Acetaldehyde + Nitrite + FMN + H2O (R00025, EC 1.13.12.16). Catalysed by nitronate monooxygenase: D1092_01195.
  4-Hydroxy-2-oxoglutarate <=> Glyoxylate. 4-Hydroxy-2-oxoglutarate <=> Pyruvate + Glyoxylate (R00470, EC 4.1.3.42). Catalysed by 2-dehydro-3-deoxyphosphogluconate aldolase / (4S)-4-hydroxy-2-oxoglutarate aldolase: eda.
  L-Asparagine <=> L-Aspartate. L-Asparagine + H2O <=> L-Aspartate + Ammonia (R00485, EC 3.5.1.1). Catalysed by L-asparaginase: D1092_00490.
  ITP <=> IMP. ITP + H2O <=> IMP + Diphosphate (R00720, EC 3.6.1.66). Catalysed by XTP/dITP diphosphohydrolase: D1092_08930; nucleoside triphosphate diphosphatase: mazG.
  ITP <=> IDP. ATP + IDP <=> ADP + ITP (R00722, EC 2.7.4.6). Catalysed by nucleoside-diphosphate kinase: D1092_02220.
  Ethanol <=> Acetaldehyde. Ethanol + NAD+ <=> Acetaldehyde + NADH + H+ (R00754, EC 1.1.1.1). Catalysed by alcohol dehydrogenase: D1092_04915.
  Acyl-[acyl-carrier protein] <=> trans-2,3-Dehydroacyl-[acyl-carrier protein]. Acyl-[acyl-carrier protein] + NADP+ <=> trans-2,3-Dehydroacyl-[acyl-carrier protein] + NADPH + H+ (R01404, EC 1.3.1.10). Catalysed by enoyl-[acyl-carrier protein] reductase I: fabI.
  Deoxycytidine <=> dCMP. dCMP + H2O <=> Deoxycytidine + Orthophosphate (R01664, EC 3.1.3.89). Catalysed by 5'-nucleotidase: D1092_02025.
  Pyridoxal <=> Pyridoxamine. Pyridoxamine + H2O + Oxygen <=> Pyridoxal + Ammonia + Hydrogen peroxide (R01710, EC 1.4.3.5). Catalysed by pyridoxamine 5'-phosphate oxidase: pdxH.
  Pyridoxal <=> Pyridoxine. Pyridoxine + Oxygen <=> Pyridoxal + Hydrogen peroxide (R01711, EC 1.4.3.5). Catalysed by pyridoxamine 5'-phosphate oxidase: pdxH.
  (R)-S-Lactoylglutathione <=> (R)-Lactate. (R)-S-Lactoylglutathione + H2O <=> Glutathione + (R)-Lactate (R01736, EC 3.1.2.6). Catalysed by hydroxyacylglutathione hydrolase: D1092_01805, gloB (D1092_08655).
  Imidazole-4-acetaldehyde <=> Imidazole-4-acetate. Imidazole-4-acetaldehyde + NAD+ + H2O <=> Imidazole-4-acetate + NADH + H+ (R04065, EC 1.2.1.3). Catalysed by aldehyde dehydrogenase (NAD+): D1092_00915.
  Nicotinamide D-ribonucleotide <=> NAD+. NAD+ + H2O <=> AMP + Nicotinamide D-ribonucleotide (R00103, EC 3.6.1.9). Catalysed by nucleoside triphosphate diphosphatase: mazG.
  Nicotinamide D-ribonucleotide <=> NAD+. ATP + Nicotinamide D-ribonucleotide <=> Diphosphate + NAD+ (R00137, EC 2.7.7.18). Catalysed by nicotinate-nucleotide adenylyltransferase: D1092_00265.
  Nicotinamide D-ribonucleotide <=> Nicotinate D-ribonucleotide. Nicotinamide D-ribonucleotide + H2O <=> Nicotinate D-ribonucleotide + Ammonia (R02322, EC 3.5.1.42). Catalysed by nicotinamide-nucleotide amidase: D1092_02365.
  Deoxyuridine <=> dUMP. dUMP + H2O <=> Deoxyuridine + Orthophosphate (R02102, EC 3.1.3.89). Catalysed by 5'-nucleotidase: D1092_02025.
  beta-D-Fructose 6-phosphate <=> alpha-D-Glucose 6-phosphate. alpha-D-Glucose 6-phosphate <=> beta-D-Fructose 6-phosphate (R02740, EC 5.3.1.9). Catalysed by glucose-6-phosphate isomerase: D1092_00100.
  3-Oxoacyl-[acyl-carrier protein] <=> (3R)-3-Hydroxyacyl-[acyl-carrier protein]. (3R)-3-Hydroxyacyl-[acyl-carrier protein] + NADP+ <=> 3-Oxoacyl-[acyl-carrier protein] + NADPH + H+ (R02767, EC 1.1.1.100). Catalysed by 3-oxoacyl-[acyl-carrier protein] reductase: fabG.
  (3R)-3-Hydroxyacyl-[acyl-carrier protein] <=> trans-2,3-Dehydroacyl-[acyl-carrier protein]. (3R)-3-Hydroxyacyl-[acyl-carrier protein] <=> trans-2,3-Dehydroacyl-[acyl-carrier protein] + H2O (R10208, EC 4.2.1.59). Catalysed by 3-hydroxyacyl-[acyl-carrier protein] dehydratase / trans-2-decenoyl-[acyl-carrier protein] isomerase: fabA; 3-hydroxyacyl-[acyl-carrier-protein] dehydratase: fabZ.
  UDP-N-acetylmuramoyl-L-alanine <=> UDP-N-acetylmuramoyl-L-alanyl-D-glutamate. ATP + UDP-N-acetylmuramoyl-L-alanine + D-Glutamate <=> ADP + Orthophosphate + UDP-N-acetylmuramoyl-L-alanyl-D-glutamate (R02783, EC 6.3.2.9). Catalysed by UDP-N-acetylmuramoylalanine--D-glutamate ligase: D1092_05650.
  UDP-N-acetylmuramoyl-L-alanyl-gamma-D-glutamyl-L-lysine <=> UDPMurNAc(oyl-L-Ala-D-gamma-Glu-L-Lys-D-Ala-D-Ala). ATP + UDP-N-acetylmuramoyl-L-alanyl-gamma-D-glutamyl-L-lysine + D-Alanyl-D-alanine <=> ADP + Orthophosphate + UDPMurNAc(oyl-L-Ala-D-gamma-Glu-L-Lys-D-Ala-D-Ala) (R04573, EC 6.3.2.10). Catalysed by UDP-N-acetylmuramoyl-tripeptide--D-alanyl-D-alanine ligase: D1092_05660.
  UDPMurNAc(oyl-L-Ala-D-gamma-Glu-L-Lys-D-Ala-D-Ala) <=> MurAc(oyl-L-Ala-D-gamma-Glu-L-Lys-D-Ala-D-Ala)-diphospho-undecaprenol. UDPMurNAc(oyl-L-Ala-D-gamma-Glu-L-Lys-D-Ala-D-Ala) + di-trans,poly-cis-Undecaprenyl phosphate <=> UMP + MurAc(oyl-L-Ala-D-gamma-Glu-L-Lys-D-Ala-D-Ala)-diphospho-undecaprenol (R05629, EC 2.7.8.13). Catalysed by phospho-N-acetylmuramoyl-pentapeptide-transferase: D1092_05655.
  MurAc(oyl-L-Ala-D-gamma-Glu-L-Lys-D-Ala-D-Ala)-diphospho-undecaprenol <=> Undecaprenyl-diphospho-N-acetylmuramoyl-(N-acetylglucosamine)-L-alanyl-gamma-D-glutamyl-L-lysyl-D-alanyl-D-alanine. MurAc(oyl-L-Ala-D-gamma-Glu-L-Lys-D-Ala-D-Ala)-diphospho-undecaprenol + UDP-N-acetyl-alpha-D-glucosamine <=> Undecaprenyl-diphospho-N-acetylmuramoyl-(N-acetylglucosamine)-L-alanyl-gamma-D-glutamyl-L-lysyl-D-alanyl-D-alanine + UDP (R05662, EC 2.4.1.227). Catalysed by UDP-N-acetylglucosamine--N-acetylmuramyl-(pentapeptide) pyrophosphoryl-undecaprenol N-acetylglucosamine transferase: D1092_05640.
  XTP <=> Xanthosine 5'-phosphate. XTP + H2O <=> Xanthosine 5'-phosphate + Diphosphate (R02720, EC 3.6.1.66). Catalysed by XTP/dITP diphosphohydrolase: D1092_08930.
  Pantetheine <=> Pantetheine 4'-phosphate. ATP + Pantetheine <=> ADP + Pantetheine 4'-phosphate (R02971, EC 2.7.1.33). Catalysed by type I pantothenate kinase: D1092_00485.
  UDP-N-acetylmuramoyl-L-alanine <=> UDP-N-acetylmuramate. ATP + UDP-N-acetylmuramate + L-Alanine <=> ADP + Orthophosphate + UDP-N-acetylmuramoyl-L-alanine (R03193, EC 6.3.2.8). Catalysed by UDP-N-acetylmuramate--alanine ligase: D1092_05635.
  4-Trimethylammoniobutanal <=> 4-Trimethylammoniobutanoate. 4-Trimethylammoniobutanal + NAD+ + H2O <=> 4-Trimethylammoniobutanoate + NADH + H+ (R03283, EC 1.2.1.3). Catalysed by aldehyde dehydrogenase (NAD+): D1092_00915.
  2-Carboxy-2,5-dihydro-5-oxofuran-2-acetate <=> 2-Oxo-2,3-dihydrofuran-5-acetate. 2-Carboxy-2,5-dihydro-5-oxofuran-2-acetate <=> 2-Oxo-2,3-dihydrofuran-5-acetate + CO2 (R03470, EC 4.1.1.44). Catalysed by 4-carboxymuconolactone decarboxylase: D1092_02775, D1092_02780.
  2',3'-Cyclic AMP <=> 3'-AMP. 2',3'-Cyclic AMP + H2O <=> 3'-AMP (R03537, EC 3.1.4.16). Catalysed by 2',3'-cyclic-nucleotide 2'-phosphodiesterase: D1092_07045.
  2',3'-Cyclic UMP <=> 3'-UMP. 2',3'-Cyclic UMP + H2O <=> 3'-UMP (R03538, EC 3.1.4.16). Catalysed by 2',3'-cyclic-nucleotide 2'-phosphodiesterase: D1092_07045.
  Carbamate <=> Carbamoyl phosphate. ATP + Carbamate <=> ADP + Carbamoyl phosphate (R01395, EC 6.3.5.5). Catalysed by carbamoyl-phosphate synthase large subunit: carB; carbamoyl-phosphate synthase small subunit: carA.
  L-Selenocysteine <=> L-Alanine + Hydrogen selenide. L-Selenocysteine + Reduced acceptor <=> Hydrogen selenide + L-Alanine + Acceptor (R03599, EC 4.4.1.16). Catalysed by cysteine desulfurase / selenocysteine lyase: D1092_04150.
  Glutaminyl-tRNA <=> L-Glutamyl-tRNA(Gln). Glutaminyl-tRNA + L-Glutamate + Orthophosphate + ADP <=> L-Glutamyl-tRNA(Gln) + L-Glutamine + ATP + H2O (R03905, EC 6.3.5.7). Catalysed by aspartyl-tRNA(Asn)/glutamyl-tRNA(Gln) amidotransferase subunit A: gatA (D1092_04350); aspartyl-tRNA(Asn)/glutamyl-tRNA(Gln) amidotransferase subunit B: gatB (D1092_02435); aspartyl-tRNA(Asn)/glutamyl-tRNA(Gln) amidotransferase subunit C: gatC (D1092_04355).
  2',3'-Cyclic CMP <=> 3'-CMP. 2',3'-Cyclic CMP + H2O <=> 3'-CMP (R03929, EC 3.1.4.16). Catalysed by 2',3'-cyclic-nucleotide 2'-phosphodiesterase: D1092_07045.
  5-Hydroxyindoleacetaldehyde <=> 5-Hydroxyindoleacetate. 5-Hydroxyindoleacetaldehyde + NAD+ + H2O <=> 5-Hydroxyindoleacetate + H+ + NADH (R04903, EC 1.2.1.3). Catalysed by aldehyde dehydrogenase (NAD+): D1092_00915.
  L-Selenomethionine <=> Selenomethionyl-tRNA(Met). ATP + L-Selenomethionine + tRNA(Met) <=> AMP + Diphosphate + Selenomethionyl-tRNA(Met) (R04773, EC 6.1.1.10). Catalysed by methionyl-tRNA synthetase: D1092_04230.
  2',3'-Cyclic GMP <=> Guanosine 3'-phosphate. 2',3'-Cyclic GMP + H2O <=> Guanosine 3'-phosphate (R05135, EC 3.1.4.16). Catalysed by 2',3'-cyclic-nucleotide 2'-phosphodiesterase: D1092_07045.
  trans-3-Chloroacrylic acid <=> trans-3-Chloroallyl aldehyde. trans-3-Chloroallyl aldehyde + H2O <=> trans-3-Chloroacrylic acid + 2 H+ (R05237, EC 1.2.1.3). Catalysed by aldehyde dehydrogenase (NAD+): D1092_00915.
  trans-3-Chloroallyl aldehyde <=> trans-3-Chloro-2-propene-1-ol. trans-3-Chloro-2-propene-1-ol + NAD+ <=> trans-3-Chloroallyl aldehyde + NADH + H+ (R05233, EC 1.1.1.1). Catalysed by alcohol dehydrogenase: D1092_04915.
  cis-3-Chloroacrylic acid <=> cis-3-Chloroallyl aldehyde. cis-3-Chloroallyl aldehyde + H2O <=> cis-3-Chloroacrylic acid + 2 H+ (R05238, EC 1.2.1.3). Catalysed by aldehyde dehydrogenase (NAD+): D1092_00915.
  cis-3-Chloroallyl aldehyde <=> cis-3-Chloro-2-propene-1-ol. cis-3-Chloro-2-propene-1-ol + NAD+ <=> cis-3-Chloroallyl aldehyde + NADH + H+ (R05234, EC 1.1.1.1). Catalysed by alcohol dehydrogenase: D1092_04915.
  Chloroacetic acid <=> Chloroacetaldehyde. Chloroacetaldehyde + NAD+ + H2O <=> Chloroacetic acid + NADH + H+ (R05286, EC 1.2.1.3). Catalysed by aldehyde dehydrogenase (NAD+): D1092_00915.
  (S)-2-Aminobutanoate <=> 2-Oxobutanoate. (S)-2-Aminobutanoate + 2-Oxoglutarate <=> 2-Oxobutanoate + L-Glutamate (R10991, EC 2.6.1.42). Catalysed by branched-chain amino acid aminotransferase: D1092_03305.
  (S)-2-Aminobutanoate <=> gamma-L-Glutamyl-L-2-aminobutyrate. ATP + L-Glutamate + (S)-2-Aminobutanoate <=> ADP + Orthophosphate + gamma-L-Glutamyl-L-2-aminobutyrate (R10993, EC 6.3.2.2). Catalysed by glutamate---cysteine ligase: D1092_01090.
  gamma-L-Glutamyl-L-2-aminobutyrate <=> Ophthalmate. ATP + gamma-L-Glutamyl-L-2-aminobutyrate + Glycine <=> ADP + Orthophosphate + Ophthalmate (R10994, EC 6.3.2.3). Catalysed by glutathione synthase: gshB.
  H. pylori KDO2-lipid IVA <=> Stearoyl-KDO2-lipid IVA. Octadecanoyl-[acyl-carrier protein] + H. pylori KDO2-lipid IVA <=> Stearoyl-KDO2-lipid IVA + Acyl-carrier protein (R12193, EC 2.3.1.-). Catalysed by Kdo2-lipid IVA lauroyltransferase/acyltransferase: D1092_04920.
  Acyl-[acyl-carrier protein] <=> Acyl phosphate. Acyl-[acyl-carrier protein] + Orthophosphate <=> Acyl phosphate + Acyl-carrier protein (R12240, EC 2.3.1.274). Catalysed by phosphate acyltransferase: plsX (D1092_04820).
  Acyl-[acyl-carrier protein] + Malonyl-[acyl-carrier protein] <=> 3-Oxoacyl-[acyl-carrier protein] + CO2 + Acyl-carrier protein (R02768, EC 2.3.1.179, 2.3.1.41). Catalysed by 3-oxoacyl-[acyl-carrier-protein] synthase I: fabB; 3-oxoacyl-[acyl-carrier-protein] synthase II: fabF, D1092_04905, D1092_04910.

[Other genes on the map]
  petA (D1092_01720): ubiquinol-cytochrome c reductase iron-sulfur subunit [K00411; EC 7.1.1.8]
  D1092_01725: cytochrome bc complex cytochrome b subunit [K00412]
  D1092_01730: cytochrome c1 [K00413]
  D1092_01165: F0F1 ATP synthase subunit A [K02108]
  D1092_01175: F0F1 ATP synthase subunit B [K02109]
  D1092_01180: F0F1 ATP synthase subunit B [K02109]
  D1092_01170: F0F1 ATP synthase subunit C [K02110]
  D1092_07895: F0F1 ATP synthase subunit alpha [K02111; EC 7.1.2.2, 7.2.2.1]
  atpD (D1092_07885): F0F1 ATP synthase subunit beta [K02112; EC 7.1.2.2, 7.2.2.1]
  D1092_07900: F0F1 ATP synthase subunit delta [K02113]
  atpC (D1092_07880): ATP synthase F1 subunit epsilon [K02114]
  D1092_07890: F0F1 ATP synthase subunit gamma [K02115]
  D1092_00035: cytochrome (ubi)quinol oxidase subunit III [K02299]
  cyoD (D1092_00040): cytochrome o ubiquinol oxidase subunit IV [K02300]
  D1092_05670: penicillin-binding protein 2 [K03587; EC 3.4.16.4]
  D1092_01620: PBP1A family penicillin-binding protein [K05366; EC 2.4.99.28, 3.4.16.4]
  D1092_04100: penicillin-binding protein 1A [K05366; EC 2.4.99.28, 3.4.16.4]
  D1092_04245: D-alanyl-D-alanine carboxypeptidase [K07258; EC 3.4.16.4]
  D1092_00645: cytochrome c family protein [K08738]

[Modules complete in this genome]
  Shikimate pathway, phosphoenolpyruvate + erythrose-4P => chorismate (M00022)
  Ornithine biosynthesis, glutamate => ornithine (M00028)
  De novo purine biosynthesis, PRPP + glutamine => IMP (M00048)
  Adenine ribonucleotide biosynthesis, IMP => ADP,ATP (M00049)
  Guanine ribonucleotide biosynthesis, IMP => GDP,GTP (M00050)
  Pyrimidine ribonucleotide biosynthesis, UMP => UDP/UTP,CDP/CTP (M00052)
  Deoxyribonucleotide biosynthesis, ADP/GDP/CDP/UDP => dATP/dGTP/dCTP/dUTP (M00053)
  C1-unit interconversion, prokaryotes (M00140)
  NADH:quinone oxidoreductase, prokaryotes (M00144)
  Succinate dehydrogenase, prokaryotes (M00149)
  Citrate cycle, first carbon oxidation, oxaloacetate => 2-oxoglutarate (M00010)
  Citrate cycle, second carbon oxidation, 2-oxoglutarate => oxaloacetate (M00011)
  Glycolysis, core module involving three-carbon compounds (M00002)
  PRPP biosynthesis, ribose-5P => PRPP (M00005)
  Glutathione biosynthesis, glutamate => glutathione (M00118)
  Pentose phosphate pathway, non-oxidative phase, fructose-6P => ribose-5P (M00007)
  Entner-Doudoroff pathway, glucose-6P => glyceraldehyde-3P + pyruvate (M00008)
  Citrate cycle (TCA cycle, Krebs cycle) (M00009)
  Proline biosynthesis, glutamate => proline (M00015)
  Lysine biosynthesis, succinyl-DAP pathway, aspartate => lysine (M00016)
  Threonine biosynthesis, aspartate => homoserine => threonine (M00018)
  Coenzyme A biosynthesis, pantothenate => CoA (M00120)
  Cytochrome bc1 complex respiratory unit (M00151)
  Glycine cleavage system (M00621)
  Cytochrome o ubiquinol oxidase (M00417)
  F-type ATPase, prokaryotes and chloroplasts (M00157)
  Fatty acid biosynthesis, initiation (M00082)
  Fatty acid biosynthesis, elongation (M00083)
  Pyruvate oxidation, pyruvate => acetyl-CoA (M00307)
  Phosphatidylethanolamine (PE) biosynthesis, PA => PS => PE (M00093)
  CAM (Crassulacean acid metabolism), light (M00169)
  Arginine biosynthesis, ornithine => arginine (M00844)
  Lipoic acid biosynthesis, plants and bacteria, octanoyl-ACP => dihydrolipoyl-E2/H (M00881)
  Pyrimidine deoxyribonucleotide biosynthesis, UDP => dTTP (M00938)
  UDP-GlcNAc biosynthesis, prokaryotes, Fru-6P => UDP-GlcNAc (M00909)
  UDP-MurNAc biosynthesis, Fru-6P => UDP-MurNAc (M00995)
